PWY-8328 in an organism or community that the file does not name
Subsystem of L_lactis_310 (DriesClose/Validation-PaRMMoSaHN), a genome-scale metabolic model of an organism or community that the file does not name. It holds 3 reactions.

1. Acetate:CoA ligase (AMP-forming), EC 6.2.1.1
   ATP + CoA + Acetate => PPi + H+ + AMP + Acetyl-CoA  (cytosol)

2. ATP:acetate adenylyltransferase, EC 6.2.1.1
   ATP + Acetate => PPi + Acetyl adenylate  (cytosol)

3. acetyl adenylate:CoA acetyltransferase, EC 6.2.1.1
   CoA + Acetyl adenylate => H+ + AMP + Acetyl-CoA  (cytosol)